228574.0 (lanl/friendlyNets): Galactose metabolism
Organism: Paenibacillus lactis
13 reactions and 16 genes.
The model file names no subsystems; reactions are grouped by the subsystem or pathway that their identifiers have in BiGG, VMH, KEGG or MetaCyc, so a group may be only a fragment of its pathway.

1. ATP:D-tagatose-6-phosphate 1-phosphotransferase, EC 2.7.1.11, 2.7.1.144, 2.7.1.56
   D-Tagatose 6-phosphate + ATP → D-Tagatose 1,6-biphosphate + ADP + H+  (cytosol)
   Genes: pfkA [WP_007127694.1]

2. UDPglucose 4-epimerase, EC 5.1.3.2
   UDP-glucose ⇌ UDP-galactose  (cytosol)
   Genes: SJW72_RS21455 [WP_210095157.1] or SJW72_RS16495 [WP_210095281.1] or galE [WP_144870983.1] or SJW72_RS31740 [WP_210093954.1]

3. UDPglucose:alpha-D-galactose-1-phosphate uridylyltransferase, EC 2.7.7.12
   UDP-glucose + D-Galactose 1-phosphate ⇌ UDP-galactose + Glucose-1-phosphate  (cytosol)
   Genes: SJW72_RS20635 [WP_210095599.1]

4. Protein-N(pai)-phosphohistidine:sugar N(pai)-phosphotransferase, EC 2.7.1.69
   Dulcose + Protein N-pros-phosphohistidine ⇌ Galactitol 1-phosphate + Protein histidine  (cytosol)
   Genes: SJW72_RS19215 [WP_007129613.1] or SJW72_RS19215 [WP_007129613.1] or SJW72_RS19215 [WP_007129613.1]

5. N-Acetyl-D-galactosamine 6-phosphate amidohydrolase, EC 3.5.1.25
   N-Acetyl-D-galactosamine 6-phosphate + H2O ⇌ D-Galactosamine 6-phosphate + Acetate  (cytosol)
   Genes: SJW72_RS23020 [WP_050954067.1] or nagA [WP_210095155.1]

6. a-galactosidase (stachyose), EC 3.2.1.22
   Stachyose + H2O → Galactose + Melitose  (cytosol)
   Genes: SJW72_RS01060 [WP_210095711.1] or SJW72_RS21910 [WP_007130879.1] or SJW72_RS04205 [WP_007127430.1] or SJW72_RS21850 [WP_007130867.1]

7. melibiose galactohydrolase, EC 3.2.1.22
   Melibiose + H2O ⇌ D-Glucose + Galactose  (cytosol)
   Genes: SJW72_RS01060 [WP_210095711.1] or SJW72_RS21910 [WP_007130879.1] or SJW72_RS04205 [WP_007127430.1] or SJW72_RS21850 [WP_007130867.1]

8. ATP:D-galactose 1-phosphotransferase, EC 2.7.1.6
   ATP + Galactose → ADP + H+ + D-Galactose 1-phosphate  (cytosol)
   Genes: SJW72_RS20645 [WP_144870985.1]

9. UTP:alpha-D-galactose-1-phosphate uridylyltransferase, EC 2.7.7.10
   D-Galactose 1-phosphate + UTP → PPi + UDP-galactose  (cytosol)
   Genes: SJW72_RS20635 [WP_210095599.1]

10. Raffinose galactohydrolase, EC 3.2.1.22
   Melitose + H2O → Sucrose + Galactose  (cytosol)
   Genes: SJW72_RS01060 [WP_210095711.1] or SJW72_RS21910 [WP_007130879.1] or SJW72_RS04205 [WP_007127430.1] or SJW72_RS21850 [WP_007130867.1]

11. sucrose glucohydrolase, EC 3.2.1.10, 3.2.1.20, 3.2.1.48
   Sucrose + H2O → D-Glucose + D-Fructose  (cytosol)
   Genes: SJW72_RS26445 [WP_007130563.1]

12. Raffinose fructohydrolase, EC 3.2.1.26
   H2O + Melitose → D-Fructose + Melibiose  (cytosol)
   Genes: WP_210094805.1

13. rxn03838, EC 3.2.1.22
   Manninotriose + H2O → Galactose + Melibiose  (cytosol)
   Genes: SJW72_RS01060 [WP_210095711.1] or SJW72_RS21910 [WP_007130879.1] or SJW72_RS04205 [WP_007127430.1] or SJW72_RS21850 [WP_007130867.1]